# Biosynthesis of secondary metabolites - Bordetella bronchiseptica S798 (part 3 of 3)
KEGG pathway bbx01110
Organism: Bordetella bronchiseptica S798 (Prokaryotes > Bacteria > Betaproteobacteria > Bordetella)
Genes are placed on KEGG's reference pathway by orthology. The organism may not use every step.

## Further reactions
  L-Proline <=> (S)-1-Pyrroline-5-carboxylate. L-Proline + Quinone <=> (S)-1-Pyrroline-5-carboxylate + Hydroquinone (R01253, EC 1.5.5.2). Catalysed by RHH-type transcriptional regulator, proline utilization regulon repressor / proline dehydrogenase / delta 1-pyrroline-5-carboxylate dehydrogenase: putA (BBS798_1925).
  ATP + Glycerol <=> ADP + sn-Glycerol 3-phosphate (R00847, EC 2.7.1.30). Catalysed by glycerol kinase: glpK (BBS798_4219).
  Links D-Glyceraldehyde and D-Glycerate. D-Glyceraldehyde + NAD+ + H2O <=> D-Glycerate + NADH + H+ (R01752, EC 1.2.1.3). Catalysed by aldehyde dehydrogenase (NAD+): BBS798_0625, BBS798_0722, BBS798_4743.
  CDP-diacylglycerol <=> Phosphatidylserine. CDP-diacylglycerol + L-Serine <=> CMP + Phosphatidylserine (R01800, EC 2.7.8.8). Catalysed by CDP-diacylglycerol---serine O-phosphatidyltransferase: pssA (BBS798_3664).
  Phosphatidylserine <=> Phosphatidylethanolamine. Phosphatidylserine <=> Phosphatidylethanolamine + CO2 (R02055, EC 4.1.1.65). Catalysed by phosphatidylserine decarboxylase: psd (BBS798_2723).
  Phosphatidate <=> CDP-diacylglycerol. CTP + Phosphatidate <=> Diphosphate + CDP-diacylglycerol (R01799, EC 2.7.7.41). Catalysed by phosphatidate cytidylyltransferase: cdsA (BBS798_2440).
  Phosphatidate <=> 1-Acyl-sn-glycerol 3-phosphate. Phosphatidate + CoA <=> 1-Acyl-sn-glycerol 3-phosphate + Acyl-CoA (R02241, EC 2.3.1.51). Catalysed by 1-acyl-sn-glycerol-3-phosphate acyltransferase: BBS798_3885, BBS798_4178.
  Phosphatidylcholine <=> 1,2-Diacyl-sn-glycerol. Phosphatidylcholine + H2O <=> 1,2-Diacyl-sn-glycerol + Choline phosphate (R01312, EC 3.1.4.3). Catalysed by phospholipase C: BBS798_3238.
  1,2-Diacyl-sn-glycerol <=> Phosphatidate. ATP + 1,2-Diacyl-sn-glycerol <=> ADP + Phosphatidate (R02240, EC 2.7.1.107). Catalysed by diacylglycerol kinase (ATP): dgkA (BBS798_0931).
  Phosphatidylethanolamine <=> 1,2-Diacyl-sn-glycerol. Phosphatidylethanolamine + H2O <=> 1,2-Diacyl-sn-glycerol + Ethanolamine phosphate (R02052, EC 3.1.4.3). Catalysed by phospholipase C: BBS798_3238.
  ADP <=> ATP. ATP + NDP <=> ADP + Nucleoside triphosphate (R00331, EC 2.7.4.6). Catalysed by nucleoside-diphosphate kinase: ndk (BBS798_3011).
  L-Ornithine <=> L-Glutamate 5-semialdehyde. L-Ornithine + 2-Oxoglutarate <=> L-Glutamate 5-semialdehyde + L-Glutamate (R00667, EC 2.6.1.13). Catalysed by ornithine--oxo-acid transaminase: rocD (BBS798_0807).
  L-Glutamate 5-semialdehyde <=> L-Glutamyl 5-phosphate. L-Glutamate 5-semialdehyde + Orthophosphate + NADP+ <=> L-Glutamyl 5-phosphate + NADPH + H+ (R03313, EC 1.2.1.41). Catalysed by glutamate-5-semialdehyde dehydrogenase: proA (BBS798_3212).
  N-Acetyl-L-glutamate 5-semialdehyde <=> N-Acetyl-L-glutamate 5-phosphate. N-Acetyl-L-glutamate 5-semialdehyde + Orthophosphate + NADP+ <=> N-Acetyl-L-glutamate 5-phosphate + NADPH + H+ (R03443, EC 1.2.1.38). Catalysed by N-acetyl-gamma-glutamyl-phosphate reductase: argC (BBS798_4132).
  S-Adenosylmethioninamine + Putrescine <=> Spermidine. S-Adenosylmethioninamine + Putrescine <=> 5'-Methylthioadenosine + Spermidine (R01920, EC 2.5.1.16). Catalysed by spermidine synthase: BBS798_2567.
  sn-Glycerol 3-phosphate <=> Glycerone phosphate. sn-Glycerol 3-phosphate + NAD+ <=> Glycerone phosphate + NADH + H+ (R00842, EC 1.1.1.94). Catalysed by glycerol-3-phosphate dehydrogenase (NAD(P)+): gpsA (BBS798_0289).
  sn-Glycerol 3-phosphate <=> Glycerone phosphate. sn-Glycerol 3-phosphate + NADP+ <=> Glycerone phosphate + NADPH + H+ (R00844, EC 1.1.1.94). Catalysed by glycerol-3-phosphate dehydrogenase (NAD(P)+): gpsA.
  sn-Glycerol 3-phosphate <=> Glycerone phosphate. sn-Glycerol 3-phosphate + FAD <=> Glycerone phosphate + FADH2 (R00848, EC 1.1.5.3). Catalysed by glycerol-3-phosphate dehydrogenase: BBS798_2890.
  sn-Glycerol 3-phosphate <=> 1-Acyl-sn-glycerol 3-phosphate. Acyl phosphate + sn-Glycerol 3-phosphate <=> 1-Acyl-sn-glycerol 3-phosphate + Orthophosphate (R12241, EC 2.3.1.275). Catalysed by acyl phosphate:glycerol-3-phosphate acyltransferase: BBS798_2851.
  D-Ribulose 5-phosphate <=> D-Xylulose 5-phosphate (R01529, EC 5.1.3.1). Catalysed by ribulose-phosphate 3-epimerase: rpe (BBS798_4400).
  2-Polyprenyl-6-methoxyphenol <=> 2-Polyprenyl-6-methoxy-1,4-benzoquinone. 2-Polyprenyl-6-methoxyphenol + Oxygen <=> 2-Polyprenyl-6-methoxy-1,4-benzoquinone + H2O (R08773, EC 1.14.13.-). Catalysed by 2-octaprenyl-6-methoxyphenol hydroxylase: BBS798_3791.
  2-Polyprenyl-6-methoxy-1,4-benzoquinone <=> 2-Polyprenyl-3-methyl-6-methoxy-1,4-benzoquinone. 2-Polyprenyl-6-methoxy-1,4-benzoquinone + S-Adenosyl-L-methionine <=> 2-Polyprenyl-3-methyl-6-methoxy-1,4-benzoquinone + S-Adenosyl-L-homocysteine (R08774). Catalysed by demethylmenaquinone methyltransferase / 2-methoxy-6-polyprenyl-1,4-benzoquinol methylase: ubiE.
  2-Polyprenyl-3-methyl-6-methoxy-1,4-benzoquinone <=> 2-Polyprenyl-3-methyl-5-hydroxy-6-methoxy-1,4-benzoquinone. 2-Polyprenyl-3-methyl-6-methoxy-1,4-benzoquinone + Reduced acceptor + Oxygen <=> 2-Polyprenyl-3-methyl-5-hydroxy-6-methoxy-1,4-benzoquinone + Acceptor + H2O (R08775, EC 1.14.13.-). Catalysed by 3-demethoxyubiquinol 3-hydroxylase: BBS798_0847.
  D-Fructose 1,6-bisphosphate <=> Glycerone phosphate + D-Glyceraldehyde 3-phosphate (R01068, EC 4.1.2.13). Catalysed by fructose-bisphosphate aldolase, class II: fba (BBS798_1370).
  D-Glyceraldehyde 3-phosphate <=> Glycerone phosphate (R01015, EC 5.3.1.1). Catalysed by triosephosphate isomerase (TIM): tpiA (BBS798_3656).
  D-Glyceraldehyde 3-phosphate <=> 3-Phospho-D-glyceroyl phosphate. D-Glyceraldehyde 3-phosphate + Orthophosphate + NAD+ <=> 3-Phospho-D-glyceroyl phosphate + NADH + H+ (R01061, EC 1.2.1.12). Catalysed by glyceraldehyde 3-phosphate dehydrogenase (phosphorylating): gap (BBS798_1343).
  D-Glyceraldehyde 3-phosphate + D-Fructose 6-phosphate <=> D-Erythrose 4-phosphate + D-Xylulose 5-phosphate. D-Fructose 6-phosphate + D-Glyceraldehyde 3-phosphate <=> D-Erythrose 4-phosphate + D-Xylulose 5-phosphate (R01067, EC 2.2.1.1). Catalysed by transketolase: tktA (BBS798_1342).
  D-Glyceraldehyde 3-phosphate + Sedoheptulose 7-phosphate <=> D-Xylulose 5-phosphate + D-Ribose 5-phosphate. Sedoheptulose 7-phosphate + D-Glyceraldehyde 3-phosphate <=> D-Ribose 5-phosphate + D-Xylulose 5-phosphate (R01641, EC 2.2.1.1). Catalysed by transketolase: tktA.
  D-Ribose 5-phosphate <=> 5-Phospho-alpha-D-ribose 1-diphosphate. ATP + D-Ribose 5-phosphate <=> AMP + 5-Phospho-alpha-D-ribose 1-diphosphate (R01049, EC 2.7.6.1). Catalysed by ribose-phosphate pyrophosphokinase: prsA (BBS798_0874).
  D-Ribose 5-phosphate <=> D-Ribulose 5-phosphate (R01056, EC 5.3.1.6). Catalysed by ribose 5-phosphate isomerase A: rpiA (BBS798_3240).
  D-Glyceraldehyde 3-phosphate + Sedoheptulose 7-phosphate <=> D-Erythrose 4-phosphate + D-Fructose 6-phosphate. Sedoheptulose 7-phosphate + D-Glyceraldehyde 3-phosphate <=> D-Erythrose 4-phosphate + D-Fructose 6-phosphate (R08575, EC 2.2.1.2). Catalysed by transaldolase: talB (BBS798_1407).
  D-Fructose 6-phosphate <=> D-Fructose 1,6-bisphosphate. D-Fructose 1,6-bisphosphate + H2O <=> D-Fructose 6-phosphate + Orthophosphate (R00762, EC 3.1.3.11). Catalysed by fructose-1,6-bisphosphatase I: fbp (BBS798_1830).
  L-2-Aminoadipate <=> 2-Oxoadipate. L-2-Aminoadipate + 2-Oxoglutarate <=> 2-Oxoadipate + L-Glutamate (R01939, EC 2.6.1.39). Catalysed by 2-aminoadipate transaminase: BBS798_0100.
  2-Oxoadipate <=> Glutaryl-CoA. 2-Oxoadipate + CoA + NAD+ <=> Glutaryl-CoA + CO2 + NADH + H+ (R01933, EC 1.2.1.-). Catalysed by dihydrolipoyl dehydrogenase: lpdA, BBS798_2840, odhL; 2-oxoglutarate dehydrogenase E2 component (dihydrolipoamide succinyltransferase): odhB.
  Glutaryl-CoA <=> Crotonoyl-CoA. Glutaryl-CoA + Electron-transferring flavoprotein <=> Crotonoyl-CoA + Reduced electron-transferring flavoprotein + CO2 (R02488, EC 1.3.8.6). Catalysed by glutaryl-CoA dehydrogenase: gcdH (BBS798_0641), gcdH (BBS798_1388).
  Indole <=> L-Tryptophan. L-Serine + Indole <=> L-Tryptophan + H2O (R00674, EC 4.2.1.20). Catalysed by tryptophan synthase alpha chain: trpA; tryptophan synthase beta chain: trpB.
  L-Arginine <=> Urea + L-Ornithine. L-Arginine + H2O <=> L-Ornithine + Urea (R00551, EC 3.5.3.1). Catalysed by arginase: BBS798_0808.
  L-Arginine <=> Agmatine. L-Arginine <=> Agmatine + CO2 (R00566, EC 4.1.1.19). Catalysed by arginine decarboxylase: BBS798_0823.
  Agmatine <=> Putrescine. Agmatine + H2O <=> Putrescine + Urea (R01157, EC 3.5.3.11). Catalysed by agmatinase: BBS798_1382, BBS798_2538.
  Prephenate <=> 3-(4-Hydroxyphenyl)pyruvate. Prephenate + NAD+ <=> 3-(4-Hydroxyphenyl)pyruvate + CO2 + NADH + H+ (R01728, EC 1.3.1.12). Catalysed by prephenate dehydrogenase: tyrA (BBS798_3302).
  Isocitrate <=> Oxalosuccinate. Isocitrate + NADP+ <=> Oxalosuccinate + NADPH + H+ (R01899, EC 1.1.1.42). Catalysed by isocitrate dehydrogenase: icd (BBS798_3704).
  Oxalosuccinate <=> 2-Oxoglutarate. Oxalosuccinate <=> 2-Oxoglutarate + CO2 (R00268, EC 1.1.1.42). Catalysed by isocitrate dehydrogenase: icd.
  (S)-Malate <=> Fumarate. (S)-Malate <=> Fumarate + H2O (R01082, EC 4.2.1.2). Catalysed by fumarate hydratase, class I: BBS798_3874; fumarate hydratase subunit alpha: BBS798_0351; fumarate hydratase subunit beta: BBS798_0350; fumarate hydratase, class II: fumC (BBS798_3847).
  D-Glucose 1-phosphate <=> alpha-D-Glucose 6-phosphate (R00959, EC 5.4.2.2). Catalysed by phosphomannomutase / phosphoglucomutase: pgm.
  alpha-D-Glucose 6-phosphate <=> beta-D-Glucose 6-phosphate (R02739, EC 5.3.1.9). Catalysed by glucose-6-phosphate isomerase: pgi (BBS798_0857), pgi (BBS798_1702).
  alpha-D-Glucose 6-phosphate <=> beta-D-Fructose 6-phosphate (R02740, EC 5.3.1.9). Catalysed by glucose-6-phosphate isomerase: pgi.
  alpha-D-Glucose 6-phosphate <=> D-Fructose 6-phosphate (R13199, EC 5.3.1.9). Catalysed by glucose-6-phosphate isomerase: pgi.
  D-Glucose 1-phosphate <=> D-Glucose 6-phosphate (R08639, EC 5.4.2.2). Catalysed by phosphomannomutase / phosphoglucomutase: pgm.
  D-Glucono-1,5-lactone <=> D-Gluconic acid. D-Glucono-1,5-lactone + H2O <=> D-Gluconic acid (R01519, EC 3.1.1.17). Catalysed by gluconolactonase: BBS798_0700, BBS798_1018.
  D-Glucose 6-phosphate <=> D-Fructose 6-phosphate (R00771, EC 5.3.1.9). Catalysed by glucose-6-phosphate isomerase: pgi.
  1D-myo-Inositol 3-phosphate <=> myo-Inositol. 1D-myo-Inositol 3-phosphate + H2O <=> myo-Inositol + Orthophosphate (R01187, EC 3.1.3.25). Catalysed by myo-inositol-1(or 4)-monophosphatase: suhB (BBS798_1630), BBS798_3952.
  Starch <=> D-Glucose 1-phosphate. Starch + Orthophosphate <=> Amylose + D-Glucose 1-phosphate (R02111, EC 2.4.1.1). Catalysed by 4-alpha-glucanotransferase: malQ (BBS798_2696).
  Starch <=> Maltose + Dextrin. Starch <=> Dextrin + Maltose (R02112, EC 3.2.1.1). Catalysed by maltose alpha-D-glucosyltransferase / alpha-amylase: BBS798_2692.
  Maltodextrin <=> Maltose. Maltodextrin + H2O <=> Maltose (R11262, EC 3.2.1.1). Catalysed by maltose alpha-D-glucosyltransferase / alpha-amylase: BBS798_2692.
  L-Homoserine <=> O-Succinyl-L-homoserine. Succinyl-CoA + L-Homoserine <=> CoA + O-Succinyl-L-homoserine (R01777, EC 2.3.1.46). Catalysed by homoserine O-acetyltransferase/O-succinyltransferase: metX (BBS798_4331).
  Succinate <=> Succinyl-CoA. ATP + Succinate + CoA <=> ADP + Orthophosphate + Succinyl-CoA (R00405, EC 6.2.1.5). Catalysed by succinyl-CoA synthetase alpha subunit: sucD (BBS798_1981); succinyl-CoA synthetase beta subunit: sucC (BBS798_1980).
  Succinate <=> Fumarate. Quinone + Succinate <=> Hydroquinone + Fumarate (R02164, EC 1.3.5.1). Catalysed by succinate dehydrogenase flavoprotein subunit: sdhA (BBS798_3459); succinate dehydrogenase iron-sulfur subunit: sdhB (BBS798_3458); succinate dehydrogenase cytochrome b subunit: sdhC (BBS798_3461); succinate dehydrogenase membrane anchor subunit: sdhD (BBS798_3460).
  Succinate <=> Succinyl-CoA. Succinyl-CoA + Acetate <=> Acetyl-CoA + Succinate (R10343, EC 2.8.3.18). Catalysed by succinyl-CoA:acetate CoA-transferase: BBS798_1762.
  L-Threonine <=> Glycine. L-Threonine <=> Glycine + Acetaldehyde (R00751, EC 4.1.2.48). Catalysed by threonine aldolase: ltaE (BBS798_3503).
  L-Threonine <=> 2-Oxobutanoate. L-Threonine <=> 2-Oxobutanoate + Ammonia (R00996, EC 4.3.1.19). Catalysed by threonine dehydratase: ilvA, BBS798_1275, tdcB.
  Penicillin <=> Penicilloic acid. Penicillin + H2O <=> Penicilloic acid (R06363, EC 3.5.2.6). Catalysed by beta-lactamase class A: BBS798_1949.
  Fe-coproporphyrin III <=> Coproporphyrin III. Fe-coproporphyrin III + 2 H+ <=> Coproporphyrin III + Fe2+ (R11329, EC 4.99.1.9). Catalysed by protoporphyrin/coproporphyrin ferrochelatase: hemH.
  Aminofructose 6-phosphate <=> Iminoerythrose 4-phosphate. Aminofructose 6-phosphate + D-Ribose 5-phosphate <=> Iminoerythrose 4-phosphate + Sedoheptulose 7-phosphate (R06590, EC 2.2.1.1). Catalysed by transketolase: tktA.
  AMP <=> ADP. ATP + AMP <=> 2 ADP (R00127, EC 2.7.4.3). Catalysed by adenylate kinase: adk (BBS798_1906).
  IMP <=> 1-(5'-Phosphoribosyl)-5-formamido-4-imidazolecarboxamide. IMP + H2O <=> 1-(5'-Phosphoribosyl)-5-formamido-4-imidazolecarboxamide (R01127, EC 3.5.4.10). Catalysed by phosphoribosylaminoimidazolecarboxamide formyltransferase / IMP cyclohydrolase: purH (BBS798_3794).
  IMP <=> Xanthosine 5'-phosphate. IMP + NAD+ + H2O <=> Xanthosine 5'-phosphate + NADH + H+ (R01130, EC 1.1.1.205). Catalysed by IMP dehydrogenase: guaB (BBS798_2165).
  Xanthosine 5'-phosphate <=> Xanthosine. Xanthosine 5'-phosphate + H2O <=> Xanthosine + Orthophosphate (R02719, EC 3.1.3.5). Catalysed by 5'-nucleotidase: BBS798_0429; 5'/3'-nucleotidase: surE (BBS798_2850).
  L-Asparagine <=> L-Aspartate. L-Asparagine + H2O <=> L-Aspartate + Ammonia (R00485, EC 3.5.1.1). Catalysed by L-asparaginase: ansB (BBS798_0006); L-asparaginase / beta-aspartyl-peptidase: BBS798_3494.
  Sulfate <=> Adenylyl sulfate. ATP + Sulfate <=> Diphosphate + Adenylyl sulfate (R00529, EC 2.7.7.4). Catalysed by sulfate adenylyltransferase subunit 1: cysN (BBS798_3279); sulfate adenylyltransferase subunit 2: cysD (BBS798_3280).
  L-Asparagine <=> L-Aspartate. ATP + L-Aspartate + L-Glutamine + H2O <=> AMP + Diphosphate + L-Asparagine + L-Glutamate (R00578, EC 6.3.5.4). Catalysed by asparagine synthase (glutamine-hydrolysing): BBS798_0122, wbmI (BBS798_0135), wbmC (BBS798_0141), BBS798_0853.
  N-Acetylornithine <=> L-Ornithine. N-Acetylornithine + H2O <=> Acetate + L-Ornithine (R00669, EC 3.5.1.16). Catalysed by acetylornithine deacetylase: BBS798_3555, BBS798_4567.
  (S)-Lactate <=> Pyruvate. (S)-Lactate + NAD+ <=> Pyruvate + NADH + H+ (R00703, EC 1.1.1.27). Catalysed by L-lactate dehydrogenase: ldh (BBS798_4301).
  Ethanol <=> Acetaldehyde. Ethanol + NAD+ <=> Acetaldehyde + NADH + H+ (R00754, EC 1.1.1.1). Catalysed by S-(hydroxymethyl)glutathione dehydrogenase / alcohol dehydrogenase: adhI (BBS798_4614).
  5-Phosphoribosylamine <=> 5-Phospho-alpha-D-ribose 1-diphosphate. 5-Phosphoribosylamine + Diphosphate + L-Glutamate <=> L-Glutamine + 5-Phospho-alpha-D-ribose 1-diphosphate + H2O (R01072, EC 2.4.2.14). Catalysed by amidophosphoribosyltransferase: purF (BBS798_2430).
  L-Leucine <=> 4-Methyl-2-oxopentanoate. L-Leucine + 2-Oxoglutarate <=> 4-Methyl-2-oxopentanoate + L-Glutamate (R01090, EC 2.6.1.42). Catalysed by branched-chain amino acid aminotransferase: BBS798_3572, ilvE.
  Butanoyl-CoA <=> Crotonoyl-CoA. Butanoyl-CoA + FAD <=> FADH2 + Crotonoyl-CoA (R01175, EC 1.3.8.7). Catalysed by acyl-CoA dehydrogenase: BBS798_0555, BBS798_0565, BBS798_0593, BBS798_1066, BBS798_1233, BBS798_2105, BBS798_2963, BBS798_4191, BBS798_4478.
  Apo-[acyl-carrier protein] <=> Acyl-carrier protein. CoA + Apo-[acyl-carrier protein] <=> Adenosine 3',5'-bisphosphate + Acyl-carrier protein (R01625, EC 2.7.8.7). Catalysed by holo-[acyl-carrier protein] synthase: acpS (BBS798_3177).
  (S)-3-Hydroxybutanoyl-CoA <=> Acetoacetyl-CoA. (S)-3-Hydroxybutanoyl-CoA + NAD+ <=> Acetoacetyl-CoA + NADH + H+ (R01975, EC 1.1.1.35). Catalysed by 3-hydroxyacyl-CoA dehydrogenase / enoyl-CoA hydratase / 3-hydroxybutyryl-CoA epimerase: BBS798_1695.
  N-Acetylornithine <=> N-Acetyl-L-glutamate 5-semialdehyde. N-Acetylornithine + 2-Oxoglutarate <=> N-Acetyl-L-glutamate 5-semialdehyde + L-Glutamate (R02283, EC 2.6.1.11). Catalysed by acetylornithine/N-succinyldiaminopimelate aminotransferase: argD (BBS798_1889), argD (BBS798_4729).
  (S)-3-Hydroxybutanoyl-CoA <=> Crotonoyl-CoA. (S)-3-Hydroxybutanoyl-CoA <=> Crotonoyl-CoA + H2O (R03026, EC 4.2.1.150, 4.2.1.17). Catalysed by enoyl-CoA hydratase: BBS798_4390; short-chain-enoyl-CoA hydratase: BBS798_0642, BBS798_0999, BBS798_1008, BBS798_1057, BBS798_1180, BBS798_1460, BBS798_1971, BBS798_4083, BBS798_4480, BBS798_4532, BBS798_4574; 3-hydroxyacyl-CoA dehydrogenase / enoyl-CoA hydratase / 3-hydroxybutyryl-CoA epimerase: BBS798_1695.
  (S)-2-Methylbutanoyl-CoA <=> 2-Methylbut-2-enoyl-CoA. (S)-2-Methylbutanoyl-CoA + Acceptor <=> 2-Methylbut-2-enoyl-CoA + Reduced acceptor (R03172, EC 1.3.8.7). Catalysed by acyl-CoA dehydrogenase: BBS798_0555, BBS798_0565, BBS798_0593, BBS798_1066, BBS798_1233, BBS798_2105, BBS798_2963, BBS798_4191, BBS798_4478.
  (S,S)-Butane-2,3-diol <=> (S)-Acetoin. (S,S)-Butane-2,3-diol + NAD+ <=> (S)-Acetoin + NADH + H+ (R03707, EC 1.1.1.76). Catalysed by meso-butanediol dehydrogenase / (S,S)-butanediol dehydrogenase / diacetyl reductase: BBS798_2532.
  5-Phosphoribosylamine <=> 5'-Phosphoribosylglycinamide. ATP + 5-Phosphoribosylamine + Glycine <=> ADP + Orthophosphate + 5'-Phosphoribosylglycinamide (R04144, EC 6.3.4.13). Catalysed by phosphoribosylamine---glycine ligase: purD (BBS798_1771).
  5'-Phosphoribosylglycinamide <=> 5'-Phosphoribosyl-N-formylglycinamide. 10-Formyltetrahydrofolate + 5'-Phosphoribosylglycinamide <=> Tetrahydrofolate + 5'-Phosphoribosyl-N-formylglycinamide (R04325, EC 2.1.2.2). Catalysed by phosphoribosylglycinamide formyltransferase 1: purN (BBS798_2073).
  5'-Phosphoribosyl-N-formylglycinamide <=> 2-(Formamido)-N1-(5'-phosphoribosyl)acetamidine. ATP + 5'-Phosphoribosyl-N-formylglycinamide + L-Glutamine + H2O <=> ADP + Orthophosphate + 2-(Formamido)-N1-(5'-phosphoribosyl)acetamidine + L-Glutamate (R04463, EC 6.3.5.3). Catalysed by phosphoribosylformylglycinamidine synthase: purL (BBS798_2150).
  2-(Formamido)-N1-(5'-phosphoribosyl)acetamidine <=> Aminoimidazole ribotide. ATP + 2-(Formamido)-N1-(5'-phosphoribosyl)acetamidine <=> ADP + Orthophosphate + Aminoimidazole ribotide (R04208, EC 6.3.3.1). Catalysed by phosphoribosylformylglycinamidine cyclo-ligase: purM (BBS798_3853).
  Aminoimidazole ribotide <=> 5-Carboxyamino-1-(5-phospho-D-ribosyl)imidazole. ATP + Aminoimidazole ribotide + HCO3- <=> ADP + Orthophosphate + 5-Carboxyamino-1-(5-phospho-D-ribosyl)imidazole (R07404, EC 6.3.4.18). Catalysed by 5-(carboxyamino)imidazole ribonucleotide synthase: purK (BBS798_1378).
  5-Carboxyamino-1-(5-phospho-D-ribosyl)imidazole <=> 1-(5-Phospho-D-ribosyl)-5-amino-4-imidazolecarboxylate (R07405, EC 5.4.99.18). Catalysed by 5-(carboxyamino)imidazole ribonucleotide mutase: purE (BBS798_1377).
  1-(5-Phospho-D-ribosyl)-5-amino-4-imidazolecarboxylate <=> 1-(5'-Phosphoribosyl)-5-amino-4-(N-succinocarboxamide)-imidazole. ATP + 1-(5-Phospho-D-ribosyl)-5-amino-4-imidazolecarboxylate + L-Aspartate <=> ADP + Orthophosphate + 1-(5'-Phosphoribosyl)-5-amino-4-(N-succinocarboxamide)-imidazole (R04591, EC 6.3.2.6). Catalysed by phosphoribosylaminoimidazole-succinocarboxamide synthase: hemH (BBS798_1372).
  1-(5'-Phosphoribosyl)-5-amino-4-(N-succinocarboxamide)-imidazole <=> 1-(5'-Phosphoribosyl)-5-amino-4-imidazolecarboxamide. 1-(5'-Phosphoribosyl)-5-amino-4-(N-succinocarboxamide)-imidazole <=> Fumarate + 1-(5'-Phosphoribosyl)-5-amino-4-imidazolecarboxamide (R04559, EC 4.3.2.2). Catalysed by adenylosuccinate lyase: purB (BBS798_1854).
  1-(5'-Phosphoribosyl)-5-amino-4-imidazolecarboxamide <=> 1-(5'-Phosphoribosyl)-5-formamido-4-imidazolecarboxamide. 10-Formyltetrahydrofolate + 1-(5'-Phosphoribosyl)-5-amino-4-imidazolecarboxamide <=> Tetrahydrofolate + 1-(5'-Phosphoribosyl)-5-formamido-4-imidazolecarboxamide (R04560, EC 2.1.2.3). Catalysed by phosphoribosylaminoimidazolecarboxamide formyltransferase / IMP cyclohydrolase: purH.
  5'-Phosphoribosylglycinamide <=> 5'-Phosphoribosyl-N-formylglycinamide. Formate + ATP + 5'-Phosphoribosylglycinamide <=> ADP + Orthophosphate + 5'-Phosphoribosyl-N-formylglycinamide (R06974, EC 6.3.1.21). Catalysed by phosphoribosylglycinamide formyltransferase 2: purT (BBS798_4277).
  (2S,3S)-3-Hydroxy-2-methylbutanoyl-CoA <=> 2-Methylacetoacetyl-CoA. (2S,3S)-3-Hydroxy-2-methylbutanoyl-CoA + NAD+ <=> 2-Methylacetoacetyl-CoA + NADH + H+ (R04203, EC 1.1.1.35). Catalysed by 3-hydroxyacyl-CoA dehydrogenase / enoyl-CoA hydratase / 3-hydroxybutyryl-CoA epimerase: BBS798_1695.
  (2S,3S)-3-Hydroxy-2-methylbutanoyl-CoA <=> 2-Methylbut-2-enoyl-CoA. (2S,3S)-3-Hydroxy-2-methylbutanoyl-CoA <=> 2-Methylbut-2-enoyl-CoA + H2O (R04204, EC 4.2.1.17). Catalysed by enoyl-CoA hydratase: BBS798_4390; 3-hydroxyacyl-CoA dehydrogenase / enoyl-CoA hydratase / 3-hydroxybutyryl-CoA epimerase: BBS798_1695.
  2-Octaprenyl-6-methoxy-1,4-benzoquinone <=> 2-Octaprenyl-3-methyl-6-methoxy-1,4-benzoquinone. 2-Octaprenyl-6-methoxy-1,4-benzoquinone + S-Adenosyl-L-methionine <=> 2-Octaprenyl-3-methyl-6-methoxy-1,4-benzoquinone + S-Adenosyl-L-homocysteine (R04990). Catalysed by demethylmenaquinone methyltransferase / 2-methoxy-6-polyprenyl-1,4-benzoquinol methylase: ubiE.
  2-Octaprenyl-3-methyl-5-hydroxy-6-methoxy-1,4-benzoquinone <=> Ubiquinone-8. 2-Octaprenyl-3-methyl-5-hydroxy-6-methoxy-1,4-benzoquinone + S-Adenosyl-L-methionine <=> Ubiquinone-8 + S-Adenosyl-L-homocysteine (R05614, EC 2.1.1.64). Catalysed by 2-polyprenyl-6-hydroxyphenyl methylase / 3-demethylubiquinone-9 3-methyltransferase: ubiG.
  Lathosterol <=> 7-Dehydrocholesterol. Lathosterol + 2 Ferrocytochrome b5 + Oxygen + 2 H+ <=> 7-Dehydrocholesterol + 2 Ferricytochrome b5 + 2 H2O (R07215, EC 1.14.19.20). Catalysed by Delta7-sterol 5-desaturase: BBS798_0104.
  meso-2,3-Butanediol <=> (R)-Acetoin. meso-2,3-Butanediol + NAD+ <=> (R)-Acetoin + NADH + H+ (R10505, EC 1.1.1.-). Catalysed by meso-butanediol dehydrogenase / (S,S)-butanediol dehydrogenase / diacetyl reductase: BBS798_2532.
  UDP-glucose <=> D-Glucose 1-phosphate. UTP + D-Glucose 1-phosphate <=> Diphosphate + UDP-glucose (R00289, EC 2.7.7.9). Catalysed by UTP--glucose-1-phosphate uridylyltransferase: BBS798_3784.
  Prephytoene diphosphate <=> all-trans-Phytoene + Diphosphate (R07270, EC 2.5.1.32). Catalysed by 15-cis-phytoene synthase: BBS798_3105.
  Episterol + 2 Ferrocytochrome b5 + Oxygen + 2 H+ <=> 5,7,24(28)-Ergostatrienol + 2 Ferricytochrome b5 + 2 H2O (R07505). Catalysed by Delta7-sterol 5-desaturase: BBS798_0104.
  Enzyme N6-(dihydrolipoyl)lysine + NAD+ <=> Enzyme N6-(lipoyl)lysine + NADH + H+ (R07618, EC 1.8.1.4). Catalysed by dihydrolipoyl dehydrogenase: lpdA, BBS798_2840, odhL.
  Pre-alcaligin + ATP <=> Alcaligin + Diphosphate + AMP (R13592, EC 6.3.2.-). Catalysed by alcaligin synthetase: alcC (BBS798_3676).

## Other genes on the map
  BBS798_3539: glycerol-3-phosphate acyltransferase PlsX [K03621; EC 2.3.1.274]
  alcB (BBS798_3675): hydroxyputrescine acyltransferase [K28708; EC 2.3.1.-]

## Modules complete in this genome
  Valine/isoleucine biosynthesis, pyruvate => valine / 2-oxobutanoate => isoleucine (M00019)
  Shikimate pathway, phosphoenolpyruvate + erythrose-4P => chorismate (M00022)
  Tryptophan biosynthesis, chorismate => tryptophan (M00023)
  Phenylalanine biosynthesis, chorismate => phenylpyruvate => phenylalanine (M00024)
  Histidine biosynthesis, PRPP => histidine (M00026)
  Glyoxylate cycle (M00012)
  Ubiquinone biosynthesis, prokaryotes, chorismate (+ polyprenyl-PP) => ubiquinol (M00117)
  Pantothenate biosynthesis, valine/L-aspartate => pantothenate (M00119)
  Threonine biosynthesis, aspartate => homoserine => threonine (M00018)
  Heme biosynthesis, plants and bacteria, glutamate => heme (M00121)
  Leucine biosynthesis, 2-oxoisovalerate => 2-oxoisocaproate (M00432)
  Siroheme biosynthesis, glutamyl-tRNA => siroheme (M00846)

## Related pathways
  Glycolysis / Gluconeogenesis; Citrate cycle (TCA cycle); Pentose phosphate pathway; Ascorbate and aldarate metabolism; Steroid biosynthesis; Ubiquinone and other terpenoid-quinone biosynthesis; Arginine biosynthesis; Purine metabolism; Alanine, aspartate and glutamate metabolism; Glycine, serine and threonine metabolism; Monobactam biosynthesis; Cysteine and methionine metabolism; Valine, leucine and isoleucine degradation; Valine, leucine and isoleucine biosynthesis; Lysine biosynthesis; Carbapenem biosynthesis; Histidine metabolism; Tryptophan metabolism; Phenylalanine, tyrosine and tryptophan biosynthesis; Novobiocin biosynthesis; Phosphonate and phosphinate metabolism; Cyanoamino acid metabolism; Starch and sucrose metabolism; Streptomycin biosynthesis; Polyketide sugar unit biosynthesis; Glycerophospholipid metabolism; alpha-Linolenic acid metabolism; Glyoxylate and dicarboxylate metabolism; Butanoate metabolism; Riboflavin metabolism; Pantothenate and CoA biosynthesis; Porphyrin metabolism; Terpenoid backbone biosynthesis; Carotenoid biosynthesis; Biosynthesis of various antibiotics; Biosynthesis of various plant secondary metabolites
